GCA_000018045.1 (dienerlab/2026_strain_course): pyruvate fermentation to (R)-acetoin I
Organism: an organism or community that the file does not name
10 reactions and 8 genes.

- NAD + ACTN <-> H+ + NADH + DTYL in the cytosol. Acetoin:NAD+ oxidoreductase (EC 1.1.1.303), encoded by CP000822_1_155 or CP000822_1_304 or CP000822_1_370. KEGG R02343; MetaNetX MNXR107452.
- NADP + ACTN <-> H+ + NADPH + DTYL in the cytosol. (R)-Acetoin:NAD+ oxidoreductase (EC 1.1.1.303), encoded by CP000822_1_155 or CP000822_1_304 or CP000822_1_370. MetaNetX MNXR115660.
- NAD + (-)-acetoin <-> H+ + NADH + DTYL in the cytosol. (R)-Acetoin:NAD+ oxidoreductase (EC 1.1.1.303), encoded by CP000822_1_155 or CP000822_1_304 or CP000822_1_370.
- H+ + 2 Pyruvate -> CO2 + ALCTT in the cytosol. pyruvate:pyruvate acetaldehydetransferase (decarboxylating) (EC 2.2.1.6), encoded by (CP000822_1_11 or CP000822_1_1826 or CP000822_1_2746 or CP000822_1_88) and CP000822_1_2745. KEGG R00006; MetaNetX MNXR106335.
- ALCTT + TPP <-> Pyruvate + 2-Hydroxyethyl-ThPP in the cytosol. 2-Acetolactate pyruvate-lyase (carboxylating) (EC 2.2.1.6), encoded by (CP000822_1_11 or CP000822_1_1826 or CP000822_1_2746 or CP000822_1_88) and CP000822_1_2745. KEGG R03050; MetaNetX MNXR107912.
- H+ + Pyruvate + TPP -> CO2 + 2-Hydroxyethyl-ThPP in the cytosol. pyruvate:thiamin diphosphate acetaldehydetransferase (decarboxylating) (EC 2.2.1.6), encoded by (CP000822_1_11 or CP000822_1_1826 or CP000822_1_2746 or CP000822_1_88) and CP000822_1_2745. KEGG R00014; MetaNetX MNXR102428.
- 2-Hydroxyethyl-ThPP + 2-Oxobutyrate <-> TPP + 2-Aceto-2-hydroxybutanoate in the cytosol. (S)-2-Aceto-2-hydroxybutanoate pyruvate-lyase (carboxylating) (EC 2.2.1.6), encoded by (CP000822_1_11 or CP000822_1_1826 or CP000822_1_2746 or CP000822_1_88) and CP000822_1_2745.
- TPP + (2S)-2-hydroxy-2-methyl-3-oxobutanoate <-> Pyruvate + 2-Hydroxyethyl-ThPP in the cytosol. (S)-2-Acetolactate pyruvate-lyase (carboxylating) (EC 2.2.1.6), encoded by (CP000822_1_11 or CP000822_1_1826 or CP000822_1_2746 or CP000822_1_88) and CP000822_1_2745.
- H+ + Pyruvate + 2-Oxobutyrate -> CO2 + 2-Aceto-2-hydroxybutanoate in the cytosol. pyruvate:2-oxobutanoate acetaldehydetransferase (decarboxylating) (EC 2.2.1.6), encoded by (CP000822_1_11 or CP000822_1_1826 or CP000822_1_2746 or CP000822_1_88) and CP000822_1_2745.
- H+ + 2 Pyruvate -> CO2 + (2S)-2-hydroxy-2-methyl-3-oxobutanoate in the cytosol. pyruvate:pyruvate acetaldehydetransferase (decarboxylating) (EC 2.2.1.6), encoded by (CP000822_1_11 or CP000822_1_1826 or CP000822_1_2746 or CP000822_1_88) and CP000822_1_2745.